GCF_964246375.1 (pascalaldo/bigg_models_data): Glutamate metabolism
Organism: an organism or community that the file does not name
6 reactions and 12 genes.
The model file names no subsystems; reactions are grouped by the subsystem or pathway that their identifiers have in BiGG, VMH, KEGG or MetaCyc, so a group may be only a fragment of its pathway.

reaction | equation | compartment | EC | gene rule | PMID
UDPACGLP: UDP N acetylglucosamine diphosphorylase | N-Acetyl-D-glucosamine 1-phosphate + H+ + UTP ⇌ Diphosphate + UDP-N-acetyl-D-galactosamine | cytosol | 2.7.7.23 | CLOINNGCF_964246375_06680 | -
GLNS: Glutamine synthetase | ATP + L-Glutamate + Ammonium → ADP + L-Glutamine + H+ + Phosphate | cytosol | 6.3.1.2 | CLOINNGCF_964246375_02480 or CLOINNGCF_964246375_03435 | -
GLUN: Glutaminase | L-Glutamine + H2O → L-Glutamate + Ammonium | cytosol | 1.4.1.13, 1.4.7.1, 3.5.1.2, 3.5.1.38, 4.3.3.6, 6.3.4.2, 6.3.5.2, 6.3.5.4, 6.3.5.5 | CLOINNGCF_964246375_03250 or CLOINNGCF_964246375_21545 | -
GLUDy: Glutamate dehydrogenase (NADP) | L-Glutamate + H2O + NADP+ ⇌ 2-Oxoglutarate + H+ + NADPH + Ammonium | cytosol | 1.4.1.13, 1.4.1.3, 1.4.1.4 | CLOINNGCF_964246375_02500 or CLOINNGCF_964246375_08720 | -
GLUSx: Glutamate synthase  NADH2 | 2-Oxoglutarate + L-Glutamine + H+ + NADH → 2 L-Glutamate + NAD+ | cytosol | 1.4.1.14 | CLOINNGCF_964246375_03250 or (CLOINNGCF_964246375_02485 and CLOINNGCF_964246375_02490 and CLOINNGCF_964246375_02495 and CLOINNGCF_964246375_02675) | -
GLUSy: Glutamate synthase (NADPH) | 2-Oxoglutarate + L-Glutamine + H+ + NADPH → 2 L-Glutamate + NADP+ | cytosol | 1.4.1.13 | CLOINNGCF_964246375_02490 or CLOINNGCF_964246375_03250 or (CLOINNGCF_964246375_02490 and CLOINNGCF_964246375_08895) | -

Genes: CLOINNGCF_964246375_02480, CLOINNGCF_964246375_03435, CLOINNGCF_964246375_02500, CLOINNGCF_964246375_08720, CLOINNGCF_964246375_03250, CLOINNGCF_964246375_21545, CLOINNGCF_964246375_02485, CLOINNGCF_964246375_02490, CLOINNGCF_964246375_02495, CLOINNGCF_964246375_02675, CLOINNGCF_964246375_08895, CLOINNGCF_964246375_06680